Cardiolipin Biosynthesis CL(20:3(11Z,14Z,17Z)/20:2(11Z,14Z)/22:5(4Z,7Z,10Z,13Z,16Z)/20:4(5Z,8Z,11Z,14Z)) (SMP0246945)

Organism: Homo sapiens
Category: Metabolite Pathway / Metabolic

Summary
Cardiolipin (CL) is an important component of the inner mitochondrial membrane where it constitutes about 20% of the total lipid composition. It is essential for the optimal function of numerous enzymes that are involved in mitochondrial energy metabolism (Wikipedia). Cardiolipin biosynthesis occurs mainly in the mitochondria, but there also exists an alternative synthesis route for CDP-diacylglycerol that takes place in the endoplasmic reticulum. This second route may supplement this pathway. All membrane-localized enzymes are coloured dark green in the image. First, dihydroxyacetone phosphate (or glycerone phosphate) from glycolysis is used by the cytosolic enzyme glycerol-3-phosphate dehydrogenase [NAD(+)] to synthesize sn-glycerol 3-phosphate. Second, the mitochondrial outer membrane enzyme glycerol-3-phosphate acyltransferase esterifies an acyl-group to the sn-1 position of sn-glycerol 3-phosphate to form 1-acyl-sn-glycerol 3-phosphate (lysophosphatidic acid or LPA). Third, the enzyme 1-acyl-sn-glycerol-3-phosphate acyltransferase converts LPA into phosphatidic acid (PA or 1,2-diacyl-sn-glycerol 3-phosphate) by esterifying an acyl-group to the sn-2 position of the glycerol backbone. PA is then transferred to the inner mitochondrial membrane to continue cardiolipin synthesis. Fourth, magnesium-dependent phosphatidate cytidylyltransferase catalyzes the conversion of PA into CDP-diacylglycerol. Fifth, CDP-diacylglycerol--glycerol-3-phosphate 3-phosphatidyltransferase synthesizes phosphatidylglycerophosphate (PGP). Sixth, phosphatidylglycerophosphatase and protein-tyrosine phosphatase dephosphorylates PGP to form phosphatidylglycerol (PG). Last, cardiolipin synthase catalyzes the synthesis of cardiolipin by transferring a phosphatidyl group from a second CDP-diacylglycerol to PG. It requires a divalent metal cation cofactor.

Reactions among these elements
1. Dihydroxyacetone phosphate + NADH => Glycerol 3-phosphate + NAD; catalysed by Glycerol-3-phosphate dehydrogenase [NAD(+)], cytoplasmic (GPD1)

Proteins
Glycerol-3-phosphate dehydrogenase [NAD(+)], cytoplasmic (GPD1, P21695); 1-Acyl-sn-glycerol-3-phosphate acyltransferase epsilon (AGPAT5, Q9NUQ2); Phosphatidate cytidylyltransferase 2 (CDS2, O95674); CDP-diacylglycerol--glycerol-3-phosphate 3-phosphatidyltransferase, mitochondrial (PGS1, Q32NB8); Phosphatidylglycerophosphatase and protein-tyrosine phosphatase 1 (PTPMT1, Q8WUK0); Cardiolipin synthase (CRLS1, Q9UJA2); Glycerol-3-phosphate acyltransferase

Genes in the diagram
GPAM

Metabolites
CDP-DG(22:5(4Z,7Z,10Z,13Z,16Z)/20:4(5Z,8Z,11Z,14Z)); Coenzyme A; Cytidine monophosphate; Cytidine triphosphate; Dihydroxyacetone phosphate; Eicosadienoyl-CoA; Eicosatrienoyl-CoA; Glycerol 3-phosphate; Hydrogen Ion; NAD; NADH; PG(16:0/16:0); Phosphate; Pyrophosphate; Water

References
PMID 16678169, PMID 21173190, PMID 22409430, PMID 18238778, PMID 16460752, PMID 24549054, PMID 7772607, PMID 14702039, PMID 17974005